One subsystem of AGORA2 Bacillus thuringiensis serovar pondicheriensis BGSC 4BA1, a genome-scale metabolic model of Bacillus thuringiensis serovar pondicheriensis BGSC 4BA1, version 2.01: 119 reactions and 28 genes.

- 2-methylpropionyl-ACP,isobutyryl-ACP + proton + Malonyl-[acyl-carrier protein] → 4-methyl-3-oxo-pentanoyl-ACP + acyl carrier protein + Carbon dioxide in the cytosol. 2-methylpropionyl-ACPmalonyl-[acyl-carrier-protein] C-acyltransferase (decarboxylating) (EC 2.3.1.41), encoded by (BTHUR0010_RS09200 or BTHUR0010_RS05590) and BTHUR0010_RS05595.
- 4-methyl-3-oxo-pentanoyl-ACP + proton + Nicotinamide adenine dinucleotide phosphate - reduced ⇌ 4-methyl-3-hydroxy-pentanoyl-ACP + Nicotinamide adenine dinucleotide phosphate in the cytosol. 4-methyl-3-oxo-pentanoyl-ACPNADP+ oxidoreductase (EC 1.1.1.100), encoded by BTHUR0010_RS01220 or BTHUR0010_RS30660 or BTHUR0010_RS09340 or BTHUR0010_RS18535 or BTHUR0010_RS22500 or BTHUR0010_RS19390 or BTHUR0010_RS17745.
- 3-methylbutanoyl-ACP,isovaleryl-ACP + proton + Malonyl-[acyl-carrier protein] → 5-methyl-3-oxo-hexanoyl-ACP + acyl carrier protein + Carbon dioxide in the cytosol. 3-methylbutanoyl-ACPmalonyl-[acyl-carrier-protein] C-acyltransferase (decarboxylating) (EC 2.3.1.41), encoded by BTHUR0010_RS05595 and (BTHUR0010_RS05590 or BTHUR0010_RS09200).
- 5-methyl-3-oxo-hexanoyl-ACP + proton + Nicotinamide adenine dinucleotide phosphate - reduced ⇌ 5-methyl-3-hydroxy-hexanoyl-ACP + Nicotinamide adenine dinucleotide phosphate in the cytosol. 5-methyl-3-oxo-hexanoyl-ACPNADP+ oxidoreductase (EC 1.1.1.100), encoded by BTHUR0010_RS01220 or BTHUR0010_RS30660 or BTHUR0010_RS22500 or BTHUR0010_RS18535 or BTHUR0010_RS09340 or BTHUR0010_RS17745 or BTHUR0010_RS19390.
- 5-methyl-3-hydroxy-hexanoyl-ACP → 5-methyl-trans-hex-2-enoyl-ACP + Water in the cytosol. 5-methyl-3-hydroxy-hexanoyl-ACP hydro-lyase (EC 4.2.1.59), no gene assigned.
- 5-methyl-trans-hex-2-enoyl-ACP + proton + Nicotinamide adenine dinucleotide - reduced → 5-methyl-hexanoyl-ACP + Nicotinamide adenine dinucleotide in the cytosol. 5-methyl-trans-hex-2-enoyl-ACPNAD+ oxidoreductase (A-specific) (EC 1.3.1.9), encoded by BTHUR0010_RS05815.
- 5-methyl-hexanoyl-ACP + proton + Malonyl-[acyl-carrier protein] → 7-methyl-3-oxo-octanoyl-ACP + acyl carrier protein + Carbon dioxide in the cytosol. 5-methyl-hexanoyl-ACPmalonyl-[acyl-carrier-protein] C-acyltransferase (decarboxylating) (EC 2.3.1.41), encoded by (BTHUR0010_RS09200 or BTHUR0010_RS05590) and BTHUR0010_RS05595.
- 7-methyl-3-oxo-octanoyl-ACP + proton + Nicotinamide adenine dinucleotide phosphate - reduced ⇌ 7-methyl-3-hydroxy-octanoyl-ACP + Nicotinamide adenine dinucleotide phosphate in the cytosol. 7-methyl-3-oxo-octanoyl-ACPNADP+ oxidoreductase (EC 1.1.1.100), encoded by BTHUR0010_RS22500 or BTHUR0010_RS18535 or BTHUR0010_RS09340 or BTHUR0010_RS17745 or BTHUR0010_RS19390 or BTHUR0010_RS01220 or BTHUR0010_RS30660.
- 7-methyl-3-hydroxy-octanoyl-ACP → 7-methyl-trans-oct-2-enoyl-ACP + Water in the cytosol. 7-methyl-3-hydroxy-octanoyl-ACP hydro-lyase (EC 4.2.1.59), no gene assigned.
- 7-methyl-trans-oct-2-enoyl-ACP + proton + Nicotinamide adenine dinucleotide - reduced → 7-methyl-octanoyl-ACP + Nicotinamide adenine dinucleotide in the cytosol. 7-methyl-trans-oct-2-enoyl-ACPNAD+ oxidoreductase (A-specific) (EC 1.3.1.9), encoded by BTHUR0010_RS05815.
- 7-methyl-octanoyl-ACP + proton + Malonyl-[acyl-carrier protein] → 9-methyl-3-oxo-decanoyl-ACP + acyl carrier protein + Carbon dioxide in the cytosol. 7-methyl-octanoyl-ACPmalonyl-[acyl-carrier-protein] C-acyltransferase (decarboxylating) (EC 2.3.1.41), encoded by BTHUR0010_RS05595 and (BTHUR0010_RS05590 or BTHUR0010_RS09200).
- 9-methyl-3-oxo-decanoyl-ACP + proton + Nicotinamide adenine dinucleotide phosphate - reduced ⇌ 9-methyl-3-hydroxy-decanoyl-ACP + Nicotinamide adenine dinucleotide phosphate in the cytosol. 9-methyl-3-oxo-decanoyl-ACPNADP+ oxidoreductase (EC 1.1.1.100), encoded by BTHUR0010_RS30660 or BTHUR0010_RS01220 or BTHUR0010_RS19390 or BTHUR0010_RS17745 or BTHUR0010_RS09340 or BTHUR0010_RS22500 or BTHUR0010_RS18535.
- 9-methyl-3-hydroxy-decanoyl-ACP → 9-methyl-trans-dec-2-enoyl-ACP + Water in the cytosol. 9-methyl-3-hydroxy-decanoyl-ACP hydro-lyase (EC 4.2.1.59), no gene assigned.
- 9-methyl-trans-dec-2-enoyl-ACP + proton + Nicotinamide adenine dinucleotide - reduced → 9-methyl-decanoyl-ACP + Nicotinamide adenine dinucleotide in the cytosol. 9-methyl-trans-dec-2-enoyl-ACPNAD+ oxidoreductase (A-specific) (EC 1.3.1.9), encoded by BTHUR0010_RS05815.
- 9-methyl-decanoyl-ACP + proton + Malonyl-[acyl-carrier protein] → 11-methyl-3-oxo-dodecanoyl-ACP + acyl carrier protein + Carbon dioxide in the cytosol. 9-methyl-decanoyl-ACPmalonyl-[acyl-carrier-protein] C-acyltransferase (decarboxylating) (EC 2.3.1.41), encoded by BTHUR0010_RS05595 and (BTHUR0010_RS09200 or BTHUR0010_RS05590).
- 11-methyl-3-oxo-dodecanoyl-ACP + proton + Nicotinamide adenine dinucleotide phosphate - reduced ⇌ 11-methyl-3-hydroxy-dodecanoyl-ACP + Nicotinamide adenine dinucleotide phosphate in the cytosol. 11-methyl-3-oxo-dodecanoyl-ACPNADP+ oxidoreductase (EC 1.1.1.100), encoded by BTHUR0010_RS09340 or BTHUR0010_RS22500 or BTHUR0010_RS18535 or BTHUR0010_RS19390 or BTHUR0010_RS17745 or BTHUR0010_RS01220 or BTHUR0010_RS30660.
- 11-methyl-3-hydroxy-dodecanoyl-ACP → 11-methyl-trans-dodec-2-enoyl-ACP + Water in the cytosol. 11-methyl-3-hydroxy-dodecanoyl-ACP hydro-lyase (EC 4.2.1.59), no gene assigned.
- 11-methyl-trans-dodec-2-enoyl-ACP + proton + Nicotinamide adenine dinucleotide - reduced → 11-methyl-dodecanoyl-ACP + Nicotinamide adenine dinucleotide in the cytosol. 11-methyl-trans-dodec-2-enoyl-ACPNAD+ oxidoreductase (A-specific) (EC 1.3.1.9), encoded by BTHUR0010_RS05815.
- 11-methyl-dodecanoyl-ACP + proton + Malonyl-[acyl-carrier protein] → 13-methyl-3-oxo-tetra-decanoyl-ACP + acyl carrier protein + Carbon dioxide in the cytosol. 11-methyl-dodecanoyl-ACPmalonyl-[acyl-carrier-protein] C-acyltransferase (decarboxylating) (EC 2.3.1.41), encoded by BTHUR0010_RS05595 and (BTHUR0010_RS05590 or BTHUR0010_RS09200).
- 13-methyl-3-oxo-tetra-decanoyl-ACP + proton + Nicotinamide adenine dinucleotide phosphate - reduced ⇌ 13-methyl-3-hydroxy-tetra-decanoyl-ACP + Nicotinamide adenine dinucleotide phosphate in the cytosol. 13-methyl-3-oxo-tetra-decanoyl-ACPNADP+ oxidoreductase (EC 1.1.1.100), encoded by BTHUR0010_RS30660 or BTHUR0010_RS01220 or BTHUR0010_RS19390 or BTHUR0010_RS17745 or BTHUR0010_RS09340 or BTHUR0010_RS22500 or BTHUR0010_RS18535.
- 13-methyl-3-hydroxy-tetra-decanoyl-ACP → 13-methyl-trans-tetra-dec-2-enoyl-ACP + Water in the cytosol. 13-methyl-3-hydroxy-tetra-decanoyl-ACP hydro-lyase (EC 4.2.1.59), no gene assigned.
- 13-methyl-trans-tetra-dec-2-enoyl-ACP + proton + Nicotinamide adenine dinucleotide - reduced → 13-methyl-tetra-decanoyl-ACP + Nicotinamide adenine dinucleotide in the cytosol. 13-methyl-trans-tetra-dec-2-enoyl-ACPNAD+ oxidoreductase (A-specific) (EC 1.3.1.9), encoded by BTHUR0010_RS05815.
- 13-methyl-tetra-decanoyl-ACP + proton + Malonyl-[acyl-carrier protein] → 15-methyl-3-oxo-hexa-decanoyl-ACP + acyl carrier protein + Carbon dioxide in the cytosol. 13-methyl-tetra-decanoyl-ACPmalonyl-[acyl-carrier-protein] C-acyltransferase (decarboxylating) (EC 2.3.1.41), encoded by BTHUR0010_RS05595 and (BTHUR0010_RS09200 or BTHUR0010_RS05590).
- 15-methyl-3-oxo-hexa-decanoyl-ACP + proton + Nicotinamide adenine dinucleotide phosphate - reduced ⇌ 15-methyl-3-hydroxy-hexa-decanoyl-ACP + Nicotinamide adenine dinucleotide phosphate in the cytosol. 15-methyl-3-oxo-hexa-decanoyl-ACPNADP+ oxidoreductase (EC 1.1.1.100), encoded by BTHUR0010_RS09340 or BTHUR0010_RS22500 or BTHUR0010_RS18535 or BTHUR0010_RS19390 or BTHUR0010_RS17745 or BTHUR0010_RS01220 or BTHUR0010_RS30660.
- 15-methyl-3-hydroxy-hexa-decanoyl-ACP → 15-methyl-trans-hexa-dec-2-enoyl-ACP + Water in the cytosol. 15-methyl-3-hydroxy-hexa-decanoyl-ACP hydro-lyase (EC 4.2.1.59), no gene assigned.
- 15-methyl-trans-hexa-dec-2-enoyl-ACP + proton + Nicotinamide adenine dinucleotide - reduced → 15-methyl-hexa-decanoyl-ACP + Nicotinamide adenine dinucleotide in the cytosol. 15-methyl-trans-hexa-dec-2-enoyl-ACPNAD+ oxidoreductase (A-specific) (EC 1.3.1.9), encoded by BTHUR0010_RS05815.
- 2-methylbutanoyl-ACP,2-methylbutyryl-ACP + proton + Malonyl-[acyl-carrier protein] → 4-methyl-3-oxo-hexanoyl-ACP + acyl carrier protein + Carbon dioxide in the cytosol. 4-methyl-3-oxo-hexanoyl-ACPmalonyl-[acyl-carrier-protein] C-acyltransferase (decarboxylating) (EC 2.3.1.41), encoded by (BTHUR0010_RS09200 or BTHUR0010_RS05590) and BTHUR0010_RS05595.
- 4-methyl-3-oxo-hexanoyl-ACP + proton + Nicotinamide adenine dinucleotide phosphate - reduced ⇌ 4-methyl-3-hydroxy-hexanoyl-ACP + Nicotinamide adenine dinucleotide phosphate in the cytosol. 4-methyl-3-oxo-hexanoyl-ACPNADP+ oxidoreductase (EC 1.1.1.100), encoded by BTHUR0010_RS01220 or BTHUR0010_RS30660 or BTHUR0010_RS18535 or BTHUR0010_RS22500 or BTHUR0010_RS09340 or BTHUR0010_RS17745 or BTHUR0010_RS19390.
- 4-methyl-3-hydroxy-hexanoyl-ACP → 4-methyl-trans-hex-2-enoyl-ACP + Water in the cytosol. 4-methyl-3-hydroxy-hexanoyl-ACP hydro-lyase (EC 4.2.1.59), no gene assigned.
- 4-methyl-trans-hex-2-enoyl-ACP + proton + Nicotinamide adenine dinucleotide - reduced → 4-methyl-hexanoyl-ACP + Nicotinamide adenine dinucleotide in the cytosol. 4-methyl-trans-hex-2-enoyl-ACPNAD+ oxidoreductase (A-specific) (EC 1.3.1.9), encoded by BTHUR0010_RS05815.
- 4-methyl-hexanoyl-ACP + proton + Malonyl-[acyl-carrier protein] → 6-methyl-3-oxo-octanoyl-ACP + acyl carrier protein + Carbon dioxide in the cytosol. 4-methyl-hexanoyl-ACPmalonyl-[acyl-carrier-protein] C-acyltransferase (decarboxylating) (EC 2.3.1.41), encoded by BTHUR0010_RS05595 and (BTHUR0010_RS05590 or BTHUR0010_RS09200).
- 6-methyl-3-oxo-octanoyl-ACP + proton + Nicotinamide adenine dinucleotide phosphate - reduced ⇌ 6-methyl-3-hydroxy-octanoyl-ACP + Nicotinamide adenine dinucleotide phosphate in the cytosol. 6-methyl-3-oxo-octanoyl-ACPNADP+ oxidoreductase (EC 1.1.1.100), encoded by BTHUR0010_RS01220 or BTHUR0010_RS30660 or BTHUR0010_RS09340 or BTHUR0010_RS22500 or BTHUR0010_RS18535 or BTHUR0010_RS19390 or BTHUR0010_RS17745.
- 6-methyl-3-hydroxy-octanoyl-ACP → 6-methyl-trans-oct-2-enoyl-ACP + Water in the cytosol. 6-methyl-3-hydroxy-octanoyl-ACP hydro-lyase (EC 4.2.1.59), no gene assigned.
- 6-methyl-trans-oct-2-enoyl-ACP + proton + Nicotinamide adenine dinucleotide - reduced → 6-methyl-octanoyl-ACP + Nicotinamide adenine dinucleotide in the cytosol. 6-methyl-trans-oct-2-enoyl-ACPNAD+ oxidoreductase (A-specific) (EC 1.3.1.9), encoded by BTHUR0010_RS05815.
- 6-methyl-octanoyl-ACP + proton + Malonyl-[acyl-carrier protein] → 8-methyl-3-oxo-decanoyl-ACP + acyl carrier protein + Carbon dioxide in the cytosol. 6-methyl-octanoyl-ACPmalonyl-[acyl-carrier-protein] C-acyltransferase (decarboxylating) (EC 2.3.1.41), encoded by (BTHUR0010_RS05590 or BTHUR0010_RS09200) and BTHUR0010_RS05595.
- 8-methyl-3-oxo-decanoyl-ACP + proton + Nicotinamide adenine dinucleotide phosphate - reduced ⇌ 8-methyl-3-hydroxy-decanoyl-ACP + Nicotinamide adenine dinucleotide phosphate in the cytosol. 8-methyl-3-oxo-decanoyl-ACPNADP+ oxidoreductase (EC 1.1.1.100), encoded by BTHUR0010_RS30660 or BTHUR0010_RS01220 or BTHUR0010_RS19390 or BTHUR0010_RS17745 or BTHUR0010_RS09340 or BTHUR0010_RS18535 or BTHUR0010_RS22500.
- 8-methyl-3-hydroxy-decanoyl-ACP → 8-methyl-trans-dec-2-enoyl-ACP + Water in the cytosol. 8-methyl-3-hydroxy-decanoyl-ACP hydro-lyase (EC 4.2.1.59), no gene assigned.
- 8-methyl-trans-dec-2-enoyl-ACP + proton + Nicotinamide adenine dinucleotide - reduced → 8-methyl-decanoyl-ACP + Nicotinamide adenine dinucleotide in the cytosol. 8-methyl-trans-dec-2-enoyl-ACPNAD+ oxidoreductase (A-specific) (EC 1.3.1.9), encoded by BTHUR0010_RS05815.
- 8-methyl-decanoyl-ACP + proton + Malonyl-[acyl-carrier protein] → 10-methyl-3-oxo-dodecanoyl-ACP + acyl carrier protein + Carbon dioxide in the cytosol. 8-methyl-decanoyl-ACPmalonyl-[acyl-carrier-protein] C-acyltransferase (decarboxylating) (EC 2.3.1.41), encoded by (BTHUR0010_RS09200 or BTHUR0010_RS05590) and BTHUR0010_RS05595.
- 10-methyl-3-oxo-dodecanoyl-ACP + proton + Nicotinamide adenine dinucleotide phosphate - reduced ⇌ 10-methyl-3-hydroxy-dodecanoyl-ACP + Nicotinamide adenine dinucleotide phosphate in the cytosol. 10-methyl-3-oxo-dodecanoyl-ACPNADP+ oxidoreductase (EC 1.1.1.100), encoded by BTHUR0010_RS09340 or BTHUR0010_RS18535 or BTHUR0010_RS22500 or BTHUR0010_RS19390 or BTHUR0010_RS17745 or BTHUR0010_RS01220 or BTHUR0010_RS30660.
- 10-methyl-3-hydroxy-dodecanoyl-ACP → 10-methyl-trans-dodec-2-enoyl-ACP + Water in the cytosol. 10-methyl-3-hydroxy-dodecanoyl-ACP hydro-lyase (EC 4.2.1.59), no gene assigned.
- 10-methyl-trans-dodec-2-enoyl-ACP + proton + Nicotinamide adenine dinucleotide - reduced → 10-methyl-dodecanoyl-ACP + Nicotinamide adenine dinucleotide in the cytosol. 10-methyl-trans-dodec-2-enoyl-ACPNAD+ oxidoreductase (A-specific) (EC 1.3.1.9), encoded by BTHUR0010_RS05815.
- 10-methyl-dodecanoyl-ACP + proton + Malonyl-[acyl-carrier protein] → 12-methyl-3-oxo-tetra-decanoyl-ACP + acyl carrier protein + Carbon dioxide in the cytosol. 10-methyl-dodecanoyl-ACPmalonyl-[acyl-carrier-protein] C-acyltransferase (decarboxylating) (EC 2.3.1.41), encoded by (BTHUR0010_RS05590 or BTHUR0010_RS09200) and BTHUR0010_RS05595.
- 12-methyl-3-oxo-tetra-decanoyl-ACP + proton + Nicotinamide adenine dinucleotide phosphate - reduced ⇌ 12-methyl-3-hydroxy-tetra-decanoyl-ACP + Nicotinamide adenine dinucleotide phosphate in the cytosol. 12-methyl-3-oxo-tetra-decanoyl-ACPNADP+ oxidoreductase (EC 1.1.1.100), encoded by BTHUR0010_RS22500 or BTHUR0010_RS18535 or BTHUR0010_RS09340 or BTHUR0010_RS17745 or BTHUR0010_RS19390 or BTHUR0010_RS01220 or BTHUR0010_RS30660.
- 12-methyl-3-hydroxy-tetra-decanoyl-ACP → 12-methyl-trans-tetra-dec-2-enoyl-ACP + Water in the cytosol. 12-methyl-3-hydroxy-tetra-decanoyl-ACP hydro-lyase (EC 4.2.1.59), no gene assigned.
- 12-methyl-trans-tetra-dec-2-enoyl-ACP + proton + Nicotinamide adenine dinucleotide - reduced → 12-methyl-tetra-decanoyl-ACP + Nicotinamide adenine dinucleotide in the cytosol. 12-methyl-trans-tetra-dec-2-enoyl-ACPNAD+ oxidoreductase (A-specific) (EC 1.3.1.9), encoded by BTHUR0010_RS05815.
- 12-methyl-tetra-decanoyl-ACP + proton + Malonyl-[acyl-carrier protein] → 14-methyl-3-oxo-hexa-decanoyl-ACP + acyl carrier protein + Carbon dioxide in the cytosol. 12-methyl-tetra-decanoyl-ACPmalonyl-[acyl-carrier-protein] C-acyltransferase (decarboxylating) (EC 2.3.1.41), encoded by (BTHUR0010_RS09200 or BTHUR0010_RS05590) and BTHUR0010_RS05595.
- 14-methyl-3-oxo-hexa-decanoyl-ACP + proton + Nicotinamide adenine dinucleotide phosphate - reduced ⇌ 14-methyl-3-hydroxy-hexa-decanoyl-ACP + Nicotinamide adenine dinucleotide phosphate in the cytosol. 14-methyl-3-oxo-hexa-decanoyl-ACPNADP+ oxidoreductase (EC 1.1.1.100), encoded by BTHUR0010_RS30660 or BTHUR0010_RS01220 or BTHUR0010_RS17745 or BTHUR0010_RS19390 or BTHUR0010_RS18535 or BTHUR0010_RS22500 or BTHUR0010_RS09340.
- 14-methyl-3-hydroxy-hexa-decanoyl-ACP → 14-methyl-trans-hexa-dec-2-enoyl-ACP + Water in the cytosol. 14-methyl-3-hydroxy-hexa-decanoyl-ACP hydro-lyase (EC 4.2.1.59), no gene assigned.
- 14-methyl-trans-hexa-dec-2-enoyl-ACP + proton + Nicotinamide adenine dinucleotide - reduced → 14-methyl-hexa-decanoyl-ACP + Nicotinamide adenine dinucleotide in the cytosol. 14-methyl-trans-hexa-dec-2-enoyl-ACPNAD+ oxidoreductase (A-specific) (EC 1.3.1.9), encoded by BTHUR0010_RS05815.
- proton + Nicotinamide adenine dinucleotide - reduced + trans-Dec-2-enoyl-[acyl-carrier protein] → Decanoyl-ACP (n-C10:0ACP) + Nicotinamide adenine dinucleotide in the cytosol. enoyl-[acyl-carrier-protein] reductase (NADH) (n-C10:0) (EC 1.3.1.9), encoded by BTHUR0010_RS05815.
- Decanoyl-ACP (n-C10:0ACP) + proton + Malonyl-[acyl-carrier protein] → 3-Oxododecanoyl-[acyl-carrier protein] + acyl carrier protein + Carbon dioxide in the cytosol. 3-oxoacyl-[acyl-carrier-protein] synthase (n-C12:0) (EC 2.3.1.41), encoded by BTHUR0010_RS05595 and (BTHUR0010_RS09200 or BTHUR0010_RS05590).
- 3-Oxododecanoyl-[acyl-carrier protein] + proton + Nicotinamide adenine dinucleotide phosphate - reduced ⇌ (R)-3-Hydroxydodecanoyl-[acyl-carrier protein] + Nicotinamide adenine dinucleotide phosphate in the cytosol. 3-oxoacyl-[acyl-carrier-protein] reductase (n-C12:0) (EC 1.1.1.100), encoded by BTHUR0010_RS09340 or BTHUR0010_RS18535 or BTHUR0010_RS22500 or BTHUR0010_RS19390 or BTHUR0010_RS17745 or BTHUR0010_RS01220 or BTHUR0010_RS30660.
- 10-methyl-trans-undec-2-enoyl-ACP + proton + Nicotinamide adenine dinucleotide - reduced → 10-methyl-undecanoyl-ACP + Nicotinamide adenine dinucleotide in the cytosol. 10-methyl-trans-undec-2-enoyl-ACPNAD+ oxidoreductase (A-specific) (EC 1.3.1.9), encoded by BTHUR0010_RS05815.
- 10-methyl-undecanoyl-ACP + proton + Malonyl-[acyl-carrier protein] → 12-methyl-3-oxo-tridecanoyl-ACP + acyl carrier protein + Carbon dioxide in the cytosol. 10-methyl-undecanoyl-ACPmalonyl-[acyl-carrier-protein] C-acyltransferase (decarboxylating) (EC 2.3.1.41), encoded by (BTHUR0010_RS05590 or BTHUR0010_RS09200) and BTHUR0010_RS05595.
- 12-methyl-3-oxo-tridecanoyl-ACP + proton + Nicotinamide adenine dinucleotide phosphate - reduced ⇌ 12-methyl-3-hydroxy-tridecanoyl-ACP + Nicotinamide adenine dinucleotide phosphate in the cytosol. 12-methyl-3-oxo-tridecanoyl-ACPNADP+ oxidoreductase (EC 1.1.1.100), encoded by BTHUR0010_RS01220 or BTHUR0010_RS30660 or BTHUR0010_RS09340 or BTHUR0010_RS18535 or BTHUR0010_RS22500 or BTHUR0010_RS19390 or BTHUR0010_RS17745.
- proton + Nicotinamide adenine dinucleotide - reduced + trans-Dodec-2-enoyl-[acyl-carrier protein] → Dodecanoyl-ACP (n-C12:0ACP) + Nicotinamide adenine dinucleotide in the cytosol. enoyl-[acyl-carrier-protein] reductase (NADH) (n-C12:0) (EC 1.3.1.9), encoded by BTHUR0010_RS05815.
- Dodecanoyl-ACP (n-C12:0ACP) + proton + Malonyl-[acyl-carrier protein] → 3-Oxotetradecanoyl-[acyl-carrier protein] + acyl carrier protein + Carbon dioxide in the cytosol. 3-oxoacyl-[acyl-carrier-protein] synthase (n-C14:0) (EC 2.3.1.41), encoded by (BTHUR0010_RS09200 or BTHUR0010_RS05590) and BTHUR0010_RS05595.
- 3-Oxotetradecanoyl-[acyl-carrier protein] + proton + Nicotinamide adenine dinucleotide phosphate - reduced ⇌ (R)-3-Hydroxytetradecanoyl-[acyl-carrier protein] + Nicotinamide adenine dinucleotide phosphate in the cytosol. 3-oxoacyl-[acyl-carrier-protein] reductase (n-C14:0) (EC 1.1.1.100), encoded by BTHUR0010_RS30660 or BTHUR0010_RS01220 or BTHUR0010_RS17745 or BTHUR0010_RS19390 or BTHUR0010_RS18535 or BTHUR0010_RS22500 or BTHUR0010_RS09340.
- 12-methyl-trans-tridec-2-enoyl-ACP + proton + Nicotinamide adenine dinucleotide - reduced → 12-methyl-tridecanoyl-ACP + Nicotinamide adenine dinucleotide in the cytosol. 12-methyl-trans-tridec-2-enoyl-ACPNAD+ oxidoreductase (A-specific) (EC 1.3.1.9), encoded by BTHUR0010_RS05815.
- 12-methyl-tridecanoyl-ACP + proton + Malonyl-[acyl-carrier protein] → 14-methyl-3-oxo-pentadecanoyl-ACP + acyl carrier protein + Carbon dioxide in the cytosol. 12-methyl-tridecanoyl-ACPmalonyl-[acyl-carrier-protein] C-acyltransferase (decarboxylating) (EC 2.3.1.41), encoded by BTHUR0010_RS05595 and (BTHUR0010_RS09200 or BTHUR0010_RS05590).
- 14-methyl-3-oxo-pentadecanoyl-ACP + proton + Nicotinamide adenine dinucleotide phosphate - reduced ⇌ 14-methyl-3-hydroxy-pentadecanoyl-ACP + Nicotinamide adenine dinucleotide phosphate in the cytosol. 14-methyl-3-oxo-pentadecanoyl-ACPNADP+ oxidoreductase (EC 1.1.1.100), encoded by BTHUR0010_RS19390 or BTHUR0010_RS17745 or BTHUR0010_RS09340 or BTHUR0010_RS18535 or BTHUR0010_RS22500 or BTHUR0010_RS30660 or BTHUR0010_RS01220.
- proton + Nicotinamide adenine dinucleotide - reduced + trans-Tetradec-2-enoyl-[acyl-carrier protein] → Myristoyl-ACP (n-C14:0ACP) + Nicotinamide adenine dinucleotide in the cytosol. enoyl-[acyl-carrier-protein] reductase (NADH) (n-C14:0) (EC 1.3.1.9), encoded by BTHUR0010_RS05815.
- proton + Malonyl-[acyl-carrier protein] + Myristoyl-ACP (n-C14:0ACP) → 3-Oxohexadecanoyl-[acyl-carrier protein] + acyl carrier protein + Carbon dioxide in the cytosol. 3-oxoacyl-[acyl-carrier-protein] synthase (n-C16:0) (EC 2.3.1.41), encoded by BTHUR0010_RS05595 and (BTHUR0010_RS09200 or BTHUR0010_RS05590).
- 3-Oxohexadecanoyl-[acyl-carrier protein] + proton + Nicotinamide adenine dinucleotide phosphate - reduced ⇌ R-3-hydroxypalmitoyl-[acyl-carrier protein] + Nicotinamide adenine dinucleotide phosphate in the cytosol. 3-oxoacyl-[acyl-carrier-protein] reductase (n-C16:0) (EC 1.1.1.100), encoded by BTHUR0010_RS09340 or BTHUR0010_RS18535 or BTHUR0010_RS22500 or BTHUR0010_RS19390 or BTHUR0010_RS17745 or BTHUR0010_RS01220 or BTHUR0010_RS30660.
- 14-methyl-trans-pentadec-2-enoyl-ACP + proton + Nicotinamide adenine dinucleotide - reduced → 14-methyl-pentadecanoyl-ACP + Nicotinamide adenine dinucleotide in the cytosol. 14-methyl-trans-pentadec-2-enoyl-ACPNAD+ oxidoreductase (A-specific) (EC 1.3.1.9), encoded by BTHUR0010_RS05815.
- proton + Nicotinamide adenine dinucleotide - reduced + trans-Hexadec-2-enoyl-[acyl-carrier protein] → Nicotinamide adenine dinucleotide + Palmitoyl-ACP (n-C16:0ACP) in the cytosol. enoyl-[acyl-carrier-protein] reductase (NADH) (n-C16:0) (EC 1.3.1.9), encoded by BTHUR0010_RS05815.
- proton + Malonyl-[acyl-carrier protein] + Palmitoyl-ACP (n-C16:0ACP) → 3-Oxooctadecanoyl-[acyl-carrier protein] + acyl carrier protein + Carbon dioxide in the cytosol. 3-oxoacyl-[acyl-carrier-protein] synthase (n-C18:0) (EC 2.3.1.41), encoded by (BTHUR0010_RS09200 or BTHUR0010_RS05590) and BTHUR0010_RS05595.
- 3-Oxooctadecanoyl-[acyl-carrier protein] + proton + Nicotinamide adenine dinucleotide phosphate - reduced ⇌ (R)-3-Hydroxyoctadecanoyl-[acyl-carrier protein] + Nicotinamide adenine dinucleotide phosphate in the cytosol. 3-oxoacyl-[acyl-carrier-protein] reductase (n-C18:0) (EC 1.1.1.100), encoded by BTHUR0010_RS30660 or BTHUR0010_RS01220 or BTHUR0010_RS19390 or BTHUR0010_RS17745 or BTHUR0010_RS09340 or BTHUR0010_RS22500 or BTHUR0010_RS18535.
- proton + Nicotinamide adenine dinucleotide - reduced + trans-octadec-2-enoyl-[acyl-carrier protein] → Nicotinamide adenine dinucleotide + Octadecanoyl-ACP (n-C18:0ACP) in the cytosol. enoyl-[acyl-carrier-protein] reductase (NADH) (n-C18:0) (EC 1.3.1.9), encoded by BTHUR0010_RS05815.
- But-2-enoyl-[acyl-carrier protein] + proton + Nicotinamide adenine dinucleotide - reduced → Butyryl-ACP (n-C4:0ACP) + Nicotinamide adenine dinucleotide in the cytosol. enoyl-[acyl-carrier-protein] reductase (NADH) (n-C4:0) (EC 1.3.1.9), encoded by BTHUR0010_RS05815.
- Butyryl-ACP (n-C4:0ACP) + proton + Malonyl-[acyl-carrier protein] → 3-Oxohexanoyl-[acyl-carrier protein] + acyl carrier protein + Carbon dioxide in the cytosol. 3-oxoacyl-[acyl-carrier-protein] synthase (n-C6:0) (EC 2.3.1.41), encoded by BTHUR0010_RS05595 and (BTHUR0010_RS05590 or BTHUR0010_RS09200).
- 3-Oxohexanoyl-[acyl-carrier protein] + proton + Nicotinamide adenine dinucleotide phosphate - reduced ⇌ (R)-3-Hydroxyhexanoyl-[acyl-carrier protein] + Nicotinamide adenine dinucleotide phosphate in the cytosol. 3-oxoacyl-[acyl-carrier-protein] reductase (n-C6:0) (EC 1.1.1.100), encoded by BTHUR0010_RS22500 or BTHUR0010_RS18535 or BTHUR0010_RS09340 or BTHUR0010_RS17745 or BTHUR0010_RS19390 or BTHUR0010_RS01220 or BTHUR0010_RS30660.
- 4-methyl-trans-pent-2-enoyl-ACP + proton + Nicotinamide adenine dinucleotide - reduced → 4-methyl-pentanoyl-ACP + Nicotinamide adenine dinucleotide in the cytosol. 4-methyl-trans-pent-2-enoyl-ACPNAD+ oxidoreductase (A-specific) (EC 1.3.1.9), encoded by BTHUR0010_RS05815.
- 4-methyl-pentanoyl-ACP + proton + Malonyl-[acyl-carrier protein] → 6-methyl-3-oxo-heptanoyl-ACP + acyl carrier protein + Carbon dioxide in the cytosol. 4-methyl-pentanoyl-ACPmalonyl-[acyl-carrier-protein] C-acyltransferase (decarboxylating) (EC 2.3.1.41), encoded by (BTHUR0010_RS05590 or BTHUR0010_RS09200) and BTHUR0010_RS05595.
- 6-methyl-3-oxo-heptanoyl-ACP + proton + Nicotinamide adenine dinucleotide phosphate - reduced ⇌ 6-methyl-3-hydroxy-heptanoyl-ACP + Nicotinamide adenine dinucleotide phosphate in the cytosol. 6-methyl-3-oxo-heptanoyl-ACPNADP+ oxidoreductase (EC 1.1.1.100), encoded by BTHUR0010_RS01220 or BTHUR0010_RS30660 or BTHUR0010_RS22500 or BTHUR0010_RS18535 or BTHUR0010_RS09340 or BTHUR0010_RS17745 or BTHUR0010_RS19390.
- proton + Nicotinamide adenine dinucleotide - reduced + trans-Hex-2-enoyl-[acyl-carrier protein] → Hexanoyl-ACP (n-C6:0ACP) + Nicotinamide adenine dinucleotide in the cytosol. enoyl-[acyl-carrier-protein] reductase (NADH) (n-C6:0) (EC 1.3.1.9), encoded by BTHUR0010_RS05815.
- proton + Hexanoyl-ACP (n-C6:0ACP) + Malonyl-[acyl-carrier protein] → 3-Oxooctanoyl-[acyl-carrier protein] + acyl carrier protein + Carbon dioxide in the cytosol. 3-oxoacyl-[acyl-carrier-protein] synthase (n-C8:0) (EC 2.3.1.41), encoded by BTHUR0010_RS05595 and (BTHUR0010_RS05590 or BTHUR0010_RS09200).
- 3-Oxooctanoyl-[acyl-carrier protein] + proton + Nicotinamide adenine dinucleotide phosphate - reduced ⇌ (R)-3-Hydroxyoctanoyl-[acyl-carrier protein] + Nicotinamide adenine dinucleotide phosphate in the cytosol. 3-oxoacyl-[acyl-carrier-protein] reductase (n-C8:0) (EC 1.1.1.100), encoded by BTHUR0010_RS22500 or BTHUR0010_RS18535 or BTHUR0010_RS09340 or BTHUR0010_RS17745 or BTHUR0010_RS19390 or BTHUR0010_RS01220 or BTHUR0010_RS30660.
- 6-methyl-trans-hept-2-enoyl-ACP + proton + Nicotinamide adenine dinucleotide - reduced → 6-methyl-heptanoyl-ACP + Nicotinamide adenine dinucleotide in the cytosol. 6-methyl-trans-hept-2-enoyl-ACPNAD+ oxidoreductase (A-specific) (EC 1.3.1.9), encoded by BTHUR0010_RS05815.
- 6-methyl-heptanoyl-ACP + proton + Malonyl-[acyl-carrier protein] → 8-methyl-3-oxo-nonanoyl-ACP + acyl carrier protein + Carbon dioxide in the cytosol. 6-methyl-heptanoyl-ACPmalonyl-[acyl-carrier-protein] C-acyltransferase (decarboxylating) (EC 2.3.1.41), encoded by BTHUR0010_RS05595 and (BTHUR0010_RS05590 or BTHUR0010_RS09200).
- 8-methyl-3-oxo-nonanoyl-ACP + proton + Nicotinamide adenine dinucleotide phosphate - reduced ⇌ 8-methyl-3-hydroxy-nonanoyl-ACP + Nicotinamide adenine dinucleotide phosphate in the cytosol. 8-methyl-3-oxo-nonanoyl-ACPNADP+ oxidoreductase (EC 1.1.1.100), encoded by BTHUR0010_RS01220 or BTHUR0010_RS30660 or BTHUR0010_RS18535 or BTHUR0010_RS22500 or BTHUR0010_RS09340 or BTHUR0010_RS17745 or BTHUR0010_RS19390.
- proton + Nicotinamide adenine dinucleotide - reduced + trans-Oct-2-enoyl-[acyl-carrier protein] → Nicotinamide adenine dinucleotide + Octanoyl-ACP (n-C8:0ACP) in the cytosol. enoyl-[acyl-carrier-protein] reductase (NADH) (n-C8:0) (EC 1.3.1.9), encoded by BTHUR0010_RS05815.
- proton + Malonyl-[acyl-carrier protein] + Octanoyl-ACP (n-C8:0ACP) → 3-Oxodecanoyl-[acyl-carrier protein] + acyl carrier protein + Carbon dioxide in the cytosol. 3-oxoacyl-[acyl-carrier-protein] synthase (n-C10:0) (EC 2.3.1.41), encoded by BTHUR0010_RS05595 and (BTHUR0010_RS09200 or BTHUR0010_RS05590).
- 3-Oxodecanoyl-[acyl-carrier protein] + proton + Nicotinamide adenine dinucleotide phosphate - reduced ⇌ (R)-3-Hydroxydecanoyl-[acyl-carrier protein] + Nicotinamide adenine dinucleotide phosphate in the cytosol. 3-oxoacyl-[acyl-carrier-protein] reductase (n-C10:0) (EC 1.1.1.100), encoded by BTHUR0010_RS17745 or BTHUR0010_RS19390 or BTHUR0010_RS18535 or BTHUR0010_RS22500 or BTHUR0010_RS09340 or BTHUR0010_RS30660 or BTHUR0010_RS01220.
- 8-methyl-trans-non-2-enoyl-ACP + proton + Nicotinamide adenine dinucleotide - reduced → 8-methyl-nonanoyl-ACP + Nicotinamide adenine dinucleotide in the cytosol. 8-methyl-trans-non-2-enoyl-ACPNAD+ oxidoreductase (A-specific) (EC 1.3.1.9), encoded by BTHUR0010_RS05815.
- 8-methyl-nonanoyl-ACP + proton + Malonyl-[acyl-carrier protein] → 10-methyl-3-oxo-undecanoyl-ACP + acyl carrier protein + Carbon dioxide in the cytosol. 8-methyl-nonanoyl-ACPmalonyl-[acyl-carrier-protein] C-acyltransferase (decarboxylating) (EC 2.3.1.41), encoded by BTHUR0010_RS05595 and (BTHUR0010_RS05590 or BTHUR0010_RS09200).
- 10-methyl-3-oxo-undecanoyl-ACP + proton + Nicotinamide adenine dinucleotide phosphate - reduced ⇌ 10-methyl-3-hydroxy-undecanoyl-ACP + Nicotinamide adenine dinucleotide phosphate in the cytosol. 10-methyl-3-oxo-undecanoyl-ACPNADP+ oxidoreductase (EC 1.1.1.100), encoded by BTHUR0010_RS01220 or BTHUR0010_RS30660 or BTHUR0010_RS09340 or BTHUR0010_RS18535 or BTHUR0010_RS22500 or BTHUR0010_RS19390 or BTHUR0010_RS17745.
- 2-Methylprop-2-enoyl-CoA + Water → (S)-3-Hydroxyisobutyryl-CoA in the cytosol. 3-hydroxyacyl-CoA dehydratase (3-hydroxyisobutyryl-CoA) (EC 4.2.1.17), encoded by BTHUR0010_RS21950.
- (R)-3-hydroxybutanoyl-CoA(4-) ⇌ crotonoyl-CoA(4-) + Water in the cytosol. 3-hydroxyacyl-CoA ((R)-3-hydroxybutanoyl-CoA) (EC 4.2.1.55), encoded by BTHUR0010_RS14540 or BTHUR0010_RS06245 or BTHUR0010_RS04335.
- (S)-3-hydroxybutanoyl-CoA(4-) ⇌ crotonoyl-CoA(4-) + Water in the cytosol. 3-hydroxyacyl-CoA dehydratase (3-hydroxybutanoyl-CoA) (EC 4.2.1.17), encoded by BTHUR0010_RS21950.
- 2-methylcrotonoyl-CoA(4-) + Water ⇌ (2S,3S)-3-hydroxy-2-methylbutanoyl-CoA(4-) in the cytosol. 2-Methylprop-2-enoyl-CoA (2-Methylbut-2-enoyl-CoA) (EC 4.2.1.17), encoded by BTHUR0010_RS21950 or BTHUR0010_RS24830.
- (2S,3S)-3-hydroxy-2-methylbutanoyl-CoA(4-) + Nicotinamide adenine dinucleotide ⇌ 2-methylacetoacetyl-CoA(4-) + proton + Nicotinamide adenine dinucleotide - reduced in the cytosol. 3-hydroxyacyl-CoA dehydrogenase (2-Methylacetoacetyl-CoA) (EC 1.1.1.35), encoded by BTHUR0010_RS24830 and (BTHUR0010_RS14545 or BTHUR0010_RS24830).
- ATP + Coenzyme A + tetradecanoate (n-C14:0) → AMP + Diphosphate + Tetradecanoyl-CoA (n-C14:0CoA) in the cytosol. Fatty-Acid- Coenzyme A Ligase (Tetradecanoate) (EC 6.2.1.3), encoded by BTHUR0010_RS13015 or BTHUR0010_RS05215 or BTHUR0010_RS17375 or BTHUR0010_RS14530 or BTHUR0010_RS09190 or BTHUR0010_RS21960 or BTHUR0010_RS04250 or BTHUR0010_RS14150 or BTHUR0010_RS30530 or BTHUR0010_RS16385.
- ATP + Coenzyme A + Hexadecanoate (n-C16:0) → AMP + Palmitoyl-CoA (n-C16:0CoA) + Diphosphate in the cytosol. C160 Fatty Acid Activation (EC 6.2.1.3), encoded by (BTHUR0010_RS05215 or BTHUR0010_RS17375 or BTHUR0010_RS13015 or BTHUR0010_RS04250 or BTHUR0010_RS09190 or BTHUR0010_RS21960 or BTHUR0010_RS16385 or BTHUR0010_RS14150 or BTHUR0010_RS30530 or BTHUR0010_RS14530) or BTHUR0010_RS12190.
- ATP + Coenzyme A + Hexadecenoate (n-C16:1) ⇌ AMP + Hexadecenoyl-CoA (n-C16:1CoA) + Diphosphate in the cytosol. Fatty-Acid- Coenzyme A Ligase (Hexadecenoate), encoded by BTHUR0010_RS04250 or BTHUR0010_RS09190 or BTHUR0010_RS21960 or BTHUR0010_RS16385 or BTHUR0010_RS30530 or BTHUR0010_RS14150 or BTHUR0010_RS14530 or BTHUR0010_RS05215 or BTHUR0010_RS17375 or BTHUR0010_RS13015.
- ATP + Coenzyme A + octadecanoate (n-C18:0) → AMP + Diphosphate + Stearoyl-CoA (n-C18:0CoA) in the cytosol. C180 Fatty Acid Activation (EC 6.2.1.3), encoded by BTHUR0010_RS14530 or BTHUR0010_RS16385 or BTHUR0010_RS14150 or BTHUR0010_RS30530 or BTHUR0010_RS04250 or BTHUR0010_RS09190 or BTHUR0010_RS21960 or BTHUR0010_RS13015 or BTHUR0010_RS17375 or BTHUR0010_RS05215.
- ATP + Coenzyme A + octadecenoate (n-C18:1) → AMP + Octadecenoyl-CoA (n-C18:1CoA) + Diphosphate in the cytosol. C181 Fatty Acid Activation (EC 6.2.1.3), encoded by BTHUR0010_RS16385 or BTHUR0010_RS14150 or BTHUR0010_RS30530 or BTHUR0010_RS04250 or BTHUR0010_RS09190 or BTHUR0010_RS21960 or BTHUR0010_RS14530 or BTHUR0010_RS17375 or BTHUR0010_RS05215 or BTHUR0010_RS13015.
- ATP + Coenzyme A + Fatty acid (Anteiso-C15:0) ⇌ fa4coa,Anteiso-C15:0 CoA Anteisopentadecanoyl-CoA + AMP + Diphosphate in the cytosol. fatty-acid--CoA ligase (ANTEISO15) (EC 6.2.1.3), encoded by BTHUR0010_RS04250 or BTHUR0010_RS09190 or BTHUR0010_RS21960 or BTHUR0010_RS16385 or BTHUR0010_RS14150 or BTHUR0010_RS30530 or BTHUR0010_RS14530 or BTHUR0010_RS05215 or BTHUR0010_RS17375 or BTHUR0010_RS13015.
- ATP + Coenzyme A + Fatty acid (Anteiso-C17:0) ⇌ fa12coa,Anteiso-C17:0 CoA Anteisoheptadecanoyl-CoA + AMP + Diphosphate in the cytosol. fatty-acid--CoA ligase (ANTEISO17) (EC 6.2.1.3), encoded by BTHUR0010_RS13015 or BTHUR0010_RS17375 or BTHUR0010_RS05215 or BTHUR0010_RS14530 or BTHUR0010_RS16385 or BTHUR0010_RS14150 or BTHUR0010_RS30530 or BTHUR0010_RS04250 or BTHUR0010_RS21960 or BTHUR0010_RS09190.
- ATP + Coenzyme A + Fatty acid (Iso-C14:0) ⇌ AMP + fa1coa,Iso-C14:0 CoA Isotetradecanoyl-CoA + Diphosphate in the cytosol. fatty-acid--CoA ligase (ISO14) (EC 6.2.1.3), encoded by BTHUR0010_RS30530 or BTHUR0010_RS14150 or BTHUR0010_RS16385 or BTHUR0010_RS09190 or BTHUR0010_RS21960 or BTHUR0010_RS04250 or BTHUR0010_RS14530 or BTHUR0010_RS17375 or BTHUR0010_RS05215 or BTHUR0010_RS13015.
- ATP + Coenzyme A + Fatty acid (Iso-C15:0) ⇌ AMP + fa3coa,Iso-C15:0 CoA Isopentadecanoyl-CoA + Diphosphate in the cytosol. fatty-acid--CoA ligase (ISO15) (EC 6.2.1.3), encoded by BTHUR0010_RS09190 or BTHUR0010_RS21960 or BTHUR0010_RS04250 or BTHUR0010_RS30530 or BTHUR0010_RS14150 or BTHUR0010_RS16385 or BTHUR0010_RS14530 or BTHUR0010_RS05215 or BTHUR0010_RS17375 or BTHUR0010_RS13015.
- ATP + Coenzyme A + Fatty acid (iso-C16:0) ⇌ AMP + fa6coa,Iso-C16:0 CoA Isohexadecanoyl-CoA + Diphosphate in the cytosol. fatty-acid--CoA ligase (ISO16) (EC 6.2.1.3), encoded by BTHUR0010_RS14530 or BTHUR0010_RS30530 or BTHUR0010_RS14150 or BTHUR0010_RS16385 or BTHUR0010_RS09190 or BTHUR0010_RS21960 or BTHUR0010_RS04250 or BTHUR0010_RS13015 or BTHUR0010_RS17375 or BTHUR0010_RS05215.
- ATP + Coenzyme A + Fatty acid (Iso-C17:0) ⇌ AMP + fa11coa, Iso-C17:0 CoA Isoheptadecanoyl-CoA + Diphosphate in the cytosol. fatty-acid--CoA ligase (ISO17) (EC 6.2.1.3), encoded by BTHUR0010_RS13015 or BTHUR0010_RS17375 or BTHUR0010_RS05215 or BTHUR0010_RS14530 or BTHUR0010_RS30530 or BTHUR0010_RS14150 or BTHUR0010_RS16385 or BTHUR0010_RS21960 or BTHUR0010_RS09190 or BTHUR0010_RS04250.
- Acetoacetyl-CoA + proton + Nicotinamide adenine dinucleotide - reduced ⇌ (S)-3-hydroxybutanoyl-CoA(4-) + Nicotinamide adenine dinucleotide in the cytosol. 3-hydroxyacyl-CoA dehydrogenase (acetoacetyl-CoA) (EC 1.1.1.35), encoded by BTHUR0010_RS24830 and (BTHUR0010_RS14545 or BTHUR0010_RS24830).
- 3-Oxohexanoyl-CoA + proton + Nicotinamide adenine dinucleotide - reduced ⇌ (S)-3-Hydroxyhexanoyl-CoA + Nicotinamide adenine dinucleotide in the cytosol. 3-hydroxyacyl-CoA dehydrogenase (3-oxohexanoyl-CoA) (EC 1.1.1.35), encoded by (BTHUR0010_RS24830 or BTHUR0010_RS14545) and BTHUR0010_RS24830.
- 3-Oxooctanoyl-CoA + proton + Nicotinamide adenine dinucleotide - reduced ⇌ (S)-3-Hydroxyoctanoyl-CoA + Nicotinamide adenine dinucleotide in the cytosol. 3-hydroxyacyl-CoA dehydrogenase (3-oxooctanoyl-CoA) (EC 1.1.1.35), encoded by BTHUR0010_RS24830 and (BTHUR0010_RS24830 or BTHUR0010_RS14545).
- (S)-3-Hydroxyoctanoyl-CoA ⇌ Water + trans-Oct-2-enoyl-CoA in the cytosol. 3-hydroxyacyl-CoA dehydratase (3-hydroxyoctanoyl-CoA) (EC 4.2.1.17), encoded by BTHUR0010_RS21950.
- 3-Oxodecanoyl-CoA + proton + Nicotinamide adenine dinucleotide - reduced ⇌ (S)-3-Hydroxydecanoyl-CoA + Nicotinamide adenine dinucleotide in the cytosol. 3-hydroxyacyl-CoA dehydrogenase (3-oxodecanoyl-CoA) (EC 1.1.1.35), encoded by BTHUR0010_RS24830 and (BTHUR0010_RS14545 or BTHUR0010_RS24830).
- (S)-3-Hydroxydecanoyl-CoA ⇌ trans-Dec-2-enoyl-CoA + Water in the cytosol. 3-hydroxyacyl-CoA dehydratase (3-hydroxydecanoyl-CoA) (EC 4.2.1.17), encoded by BTHUR0010_RS21950.
- 3-Oxododecanoyl-CoA + proton + Nicotinamide adenine dinucleotide - reduced ⇌ (S)-3-Hydroxydodecanoyl-CoA + Nicotinamide adenine dinucleotide in the cytosol. 3-hydroxyacyl-CoA dehydrogenase (3-oxododecanoyl-CoA) (EC 1.1.1.35), encoded by (BTHUR0010_RS14545 or BTHUR0010_RS24830) and BTHUR0010_RS24830.
- (S)-3-Hydroxydodecanoyl-CoA ⇌ trans-Dodec-2-enoyl-CoA + Water in the cytosol. 3-hydroxyacyl-CoA dehydratase (3-hydroxydodecanoyl-CoA) (EC 4.2.1.17), encoded by BTHUR0010_RS21950.
- 3-Oxotetradecanoyl-CoA + proton + Nicotinamide adenine dinucleotide - reduced ⇌ (S)-3-Hydroxytetradecanoyl-CoA + Nicotinamide adenine dinucleotide in the cytosol. 3-hydroxyacyl-CoA dehydrogenase (3-oxotetradecanoyl-CoA) (EC 1.1.1.35), encoded by BTHUR0010_RS24830 and (BTHUR0010_RS24830 or BTHUR0010_RS14545).
- (S)-3-Hydroxytetradecanoyl-CoA ⇌ Water + trans-Tetradec-2-enoyl-CoA in the cytosol. 3-hydroxyacyl-CoA dehydratase (3-hydroxytetradecanoyl-CoA) (EC 4.2.1.17), encoded by BTHUR0010_RS21950.
- 3-oxopalmitoyl-CoA(4-) + proton + Nicotinamide adenine dinucleotide - reduced ⇌ (S)-3-Hydroxyhexadecanoyl-CoA + Nicotinamide adenine dinucleotide in the cytosol. 3-hydroxyacyl-CoA dehydrogenase (3-oxohexadecanoyl-CoA) (EC 1.1.1.35), encoded by BTHUR0010_RS24830 and (BTHUR0010_RS14545 or BTHUR0010_RS24830).
- (S)-3-Hydroxyhexadecanoyl-CoA ⇌ Water + trans-Hexadec-2-enoyl-CoA in the cytosol. 3-hydroxyacyl-CoA dehydratase (3-hydroxyhexadecanoyl-CoA) (EC 4.2.1.17), encoded by BTHUR0010_RS21950.
- (3S)-3-Hydroxyadipyl-CoA + Nicotinamide adenine dinucleotide → proton + Nicotinamide adenine dinucleotide - reduced + 3-Oxoadipyl-CoA in the cytosol. 3-hydroxyadipyl-CoA dehydrogenase (NADH) (EC 1.1.1.35), encoded by BTHUR0010_RS24830 and (BTHUR0010_RS24830 or BTHUR0010_RS14545).
- Acetyl-ACP + proton + Malonyl-[acyl-carrier protein] → acyl carrier protein + Acetoacetyl-ACP + Carbon dioxide in the cytosol. beta-ketoacyl-ACP synthase (EC 2.3.1.41), encoded by BTHUR0010_RS05595 and (BTHUR0010_RS05590 or BTHUR0010_RS09200).
- Acetoacetyl-ACP + proton + Nicotinamide adenine dinucleotide phosphate - reduced ⇌ (3R)-3-Hydroxyacyl-[acyl-carrier protein] + Nicotinamide adenine dinucleotide phosphate in the cytosol. 3-oxoacyl-[acyl-carrier-protein] reductase (n-C4:0) (EC 1.1.1.100), encoded by BTHUR0010_RS01220 or BTHUR0010_RS30660 or BTHUR0010_RS09340 or BTHUR0010_RS22500 or BTHUR0010_RS18535 or BTHUR0010_RS19390 or BTHUR0010_RS17745.

Subsystem: Fatty acid synthesis